2-Oxocarboxylic acid metabolism - Sulfolobales archaeon HS-7
KEGG pathway sahs01210
Organism: Sulfolobales archaeon HS-7 (Prokaryotes > Archaea > Thermoproteota > unclassified Sulfolobales)
Projected from a reference pathway through KEGG orthologs, so not all of it need apply to this organism.
Class: Pathway map

Citrate cycle, first carbon oxidation, oxaloacetate => 2-oxoglutarate (module M00010, complete in this genome):
Step 1: Oxaloacetate + Acetyl-CoA => Citrate. Citrate + CoA <=> Acetyl-CoA + H2O + Oxaloacetate (R00351, EC 2.3.3.1). Catalysed by citrate synthase: HS7_02530.
Step 2: Citrate => Isocitrate. Citrate <=> cis-Aconitate + H2O (R01325, EC 4.2.1.3). Catalysed by aconitate hydratase: HS7_10310. Then: Isocitrate <=> cis-Aconitate + H2O (R01900, EC 4.2.1.3). Catalysed by aconitate hydratase: HS7_10310. Alternatively: Citrate <=> Isocitrate (R01324, EC 4.2.1.3). Catalysed by aconitate hydratase: HS7_10310.
Step 3: Isocitrate => 2-Oxoglutarate. Isocitrate + NADP+ <=> Oxalosuccinate + NADPH + H+ (R01899, EC 1.1.1.42). Catalysed by isocitrate dehydrogenase: HS7_03960. Then: Oxalosuccinate <=> 2-Oxoglutarate + CO2 (R00268, EC 1.1.1.42). Catalysed by isocitrate dehydrogenase: HS7_03960. Alternatively: Isocitrate + NADP+ <=> 2-Oxoglutarate + CO2 + NADPH + H+ (R00267, EC 1.1.1.42). Catalysed by isocitrate dehydrogenase: HS7_03960.

Further reactions:
  L-Aspartate => 4-Phospho-L-aspartate. ATP + L-Aspartate <=> ADP + 4-Phospho-L-aspartate (R00480, EC 2.7.2.4). Catalysed by aspartate kinase: HS7_18960.
  4-Phospho-L-aspartate => L-Aspartate 4-semialdehyde. L-Aspartate 4-semialdehyde + Orthophosphate + NADP+ <=> 4-Phospho-L-aspartate + NADPH + H+ (R02291, EC 1.2.1.11). Catalysed by aspartate-semialdehyde dehydrogenase: HS7_18970.
  Links 2-Oxoglutarate + L-Phenylalanine and L-Glutamate + Phenylpyruvate. L-Phenylalanine + 2-Oxoglutarate <=> Phenylpyruvate + L-Glutamate (R00694, EC 2.6.1.1). Catalysed by aspartate aminotransferase: HS7_18810.
  Links 2-Oxoglutarate + L-Tyrosine and L-Glutamate + 3-(4-Hydroxyphenyl)pyruvate. L-Tyrosine + 2-Oxoglutarate <=> 3-(4-Hydroxyphenyl)pyruvate + L-Glutamate (R00734, EC 2.6.1.1). Catalysed by aspartate aminotransferase: HS7_18810.
  2-Oxoglutarate => Succinyl-CoA. 2 Reduced ferredoxin + Succinyl-CoA + CO2 + 2 H+ <=> 2 Oxidized ferredoxin + 2-Oxoglutarate + CoA (R01197, EC 1.2.7.11, 1.2.7.3). Catalysed by 2-oxoglutarate/2-oxoacid ferredoxin oxidoreductase subunit alpha: HS7_11080; 2-oxoglutarate/2-oxoacid ferredoxin oxidoreductase subunit beta: HS7_11070.
  2-Oxoglutarate => Succinyl-CoA. 2-Oxoglutarate + CoA + NAD+ <=> Succinyl-CoA + CO2 + NADH + H+ (R08549, EC 1.2.1.105). Catalysed by dihydrolipoyl dehydrogenase: HS7_00440, HS7_09160, HS7_16080, HS7_16140.
  2-Oxoadipate => Glutaryl-CoA. 2-Oxoadipate + CoA + NAD+ <=> Glutaryl-CoA + CO2 + NADH + H+ (R01933, EC 1.2.1.-). Catalysed by dihydrolipoyl dehydrogenase: HS7_00440, HS7_09160, HS7_16080, HS7_16140.
  2-Oxoadipate <=> L-2-Aminoadipate. L-2-Aminoadipate + 2-Oxoglutarate <=> 2-Oxoadipate + L-Glutamate (R01939, EC 2.6.1.39). Catalysed by 2-aminoadipate transaminase: HS7_05790.
  Pyruvate => Acetyl-CoA. Pyruvate + CoA + NAD+ <=> Acetyl-CoA + CO2 + NADH + H+ (R00209, EC 1.2.1.104). Catalysed by pyruvate dehydrogenase E1 component subunit alpha: HS7_16110; pyruvate dehydrogenase E1 component subunit beta: HS7_16100; dihydrolipoyl dehydrogenase: HS7_00440, HS7_09160, HS7_16080, HS7_16140; pyruvate dehydrogenase E2 component (dihydrolipoyllysine-residue acetyltransferase): pdhC (HS7_16090).
  Pyruvate => Acetyl-CoA. 2 Reduced ferredoxin + Acetyl-CoA + CO2 + 2 H+ <=> 2 Oxidized ferredoxin + Pyruvate + CoA (R01196, EC 1.2.7.11). Catalysed by 2-oxoglutarate/2-oxoacid ferredoxin oxidoreductase subunit alpha: HS7_11080; 2-oxoglutarate/2-oxoacid ferredoxin oxidoreductase subunit beta: HS7_11070.
  3-Methyl-2-oxobutanoic acid => 2-Methylpropanoyl-CoA. 3-Methyl-2-oxobutanoic acid + CoA + NAD+ <=> 2-Methylpropanoyl-CoA + CO2 + NADH + H+ (R01210, EC 1.2.1.25). Catalysed by dihydrolipoyl dehydrogenase: HS7_00440, HS7_09160, HS7_16080, HS7_16140.
  (S)-3-Methyl-2-oxopentanoic acid => (S)-2-Methylbutanoyl-CoA. (S)-3-Methyl-2-oxopentanoic acid + CoA + NAD+ <=> (S)-2-Methylbutanoyl-CoA + CO2 + NADH + H+ (R03171, EC 1.2.1.25). Catalysed by dihydrolipoyl dehydrogenase: HS7_00440, HS7_09160, HS7_16080, HS7_16140.
  Oxaloacetate <=> L-Aspartate. L-Aspartate + 2-Oxoglutarate <=> Oxaloacetate + L-Glutamate (R00355, EC 2.6.1.1). Catalysed by aspartate aminotransferase: HS7_18810.
  4-Methyl-2-oxopentanoate => 3-Methylbutanoyl-CoA. 4-Methyl-2-oxopentanoate + CoA + NAD+ <=> 3-Methylbutanoyl-CoA + CO2 + NADH + H+ (R01651, EC 1.2.1.25). Catalysed by dihydrolipoyl dehydrogenase: HS7_00440, HS7_09160, HS7_16080, HS7_16140.
  L-Alanine <=> Pyruvate. L-Alanine + Glyoxylate <=> Pyruvate + Glycine (R00369, EC 2.6.1.-). Catalysed by 2-aminoadipate transaminase: HS7_05790.

Modules complete in this genome:
  Citrate cycle, first carbon oxidation, oxaloacetate => 2-oxoglutarate (M00010)
  Citrate cycle, second carbon oxidation, 2-oxoglutarate => oxaloacetate (M00011)
  Pyruvate oxidation, pyruvate => acetyl-CoA (M00307)
